2-deoxy-D-ribose degradation II in an organism or community that the file does not name
Subsystem of GCA_000742135.1 (dienerlab/2026_strain_course), a genome-scale metabolic model of an organism or community that the file does not name. It holds 21 reactions and 8 genes.

reaction | equation | compartment | EC | gene rule | PMID
Succinyl-CoA:acetyl-CoA C-acyltransferase | CoA + 3-Oxoadipyl-CoA -> Acetyl-CoA + Succinyl-CoA | cytosol | 2.3.1.16, 2.3.1.9 | KN046818_1_1928 or KN046818_1_1992 or KN046818_1_2152 or KN046818_1_3325 or KN046818_1_3876 or KN046818_1_4821 | -
Acetyl-CoA:acetyl-CoA C-acetyltransferase | 2 Acetyl-CoA <-> CoA + Acetoacetyl-CoA | cytosol | 2.3.1.16, 2.3.1.9 | KN046818_1_1928 or KN046818_1_1992 or KN046818_1_2152 or KN046818_1_3325 or KN046818_1_3876 or KN046818_1_4821 | -
acetyl-CoA:propanoyl-CoA 2-C-acetyltransferase | Acetyl-CoA + Propionyl-CoA <-> CoA + 2-Methylacetoacetyl-CoA | cytosol | 2.3.1.16, 2.3.1.9 | KN046818_1_1928 or KN046818_1_1992 or KN046818_1_2152 or KN046818_1_3325 or KN046818_1_3876 or KN046818_1_4821 | -
butanoyl-CoA:acetyl-CoA C-butanoyltransferase | Acetyl-CoA + Butyryl-CoA <-> CoA + 3-Oxohexanoyl-CoA | cytosol | 2.3.1.16, 2.3.1.9 | KN046818_1_1928 or KN046818_1_1992 or KN046818_1_2152 or KN046818_1_3325 or KN046818_1_3876 or KN046818_1_4821 | -
Octanoyl-CoA:acetyl-CoA C-acyltransferase | Acetyl-CoA + Octanoyl-CoA <-> CoA + 3-Oxodecanoyl-CoA | cytosol | 2.3.1.16, 2.3.1.9 | KN046818_1_1928 or KN046818_1_1992 or KN046818_1_2152 or KN046818_1_3325 or KN046818_1_3876 or KN046818_1_4821 | -
myristoyl-CoA:acetylCoA C-myristoyltransferase | Acetyl-CoA + Myristoyl-CoA <-> CoA + 3-Oxopalmitoyl-CoA | cytosol | 2.3.1.16, 2.3.1.9 | KN046818_1_1928 or KN046818_1_1992 or KN046818_1_2152 or KN046818_1_3325 or KN046818_1_3876 or KN046818_1_4821 | -
Decanoyl-CoA:acetyl-CoA C-acyltransferase | Acetyl-CoA + Decanoyl-CoA <-> CoA + 3-Oxododecanoyl-CoA | cytosol | 2.3.1.16, 2.3.1.9 | KN046818_1_1928 or KN046818_1_1992 or KN046818_1_2152 or KN046818_1_3325 or KN046818_1_3876 or KN046818_1_4821 | -
Hexanoyl-CoA:acetyl-CoA C-acyltransferase | Acetyl-CoA + Hexanoyl-CoA <-> CoA + 3-Oxooctanoyl-CoA | cytosol | 2.3.1.16, 2.3.1.9 | KN046818_1_1928 or KN046818_1_1992 or KN046818_1_2152 or KN046818_1_3325 or KN046818_1_3876 or KN046818_1_4821 | -
rxn03796 | CoA + Benzoyl acetyl-CoA <-> H+ + Acetyl-CoA + Benzoyl-CoA | cytosol | 2.3.1.16, 2.3.1.9 | KN046818_1_1928 or KN046818_1_1992 or KN046818_1_2152 or KN046818_1_3325 or KN046818_1_3876 or KN046818_1_4821 | -
Acyl-CoA:acetyl-CoA C-acyltransferase | Acetyl-CoA + Acyl-CoA <-> CoA + 3-Oxoacyl-CoA | cytosol | 2.3.1.16, 2.3.1.9 | KN046818_1_1928 or KN046818_1_1992 or KN046818_1_2152 or KN046818_1_3325 or KN046818_1_3876 or KN046818_1_4821 | -
Lauroyl-CoA:acetyl-CoA C-acyltransferase | Acetyl-CoA + Lauroyl-CoA <-> CoA + 3-Oxotetradecanoyl-CoA | cytosol | 2.3.1.16, 2.3.1.9 | KN046818_1_1928 or KN046818_1_1992 or KN046818_1_2152 or KN046818_1_3325 or KN046818_1_3876 or KN046818_1_4821 | -
rxn07681 | Acetyl-CoA + OPC6-CoA <-> CoA + 3-Oxo-OPC8-CoA | cytosol | 2.3.1.16, 2.3.1.9 | KN046818_1_1928 or KN046818_1_1992 or KN046818_1_2152 or KN046818_1_3325 or KN046818_1_3876 or KN046818_1_4821 | -
rxn07685 | Acetyl-CoA + OPC4-CoA <-> CoA + 3-Oxo-OPC6-CoA | cytosol | 2.3.1.16, 2.3.1.9 | KN046818_1_1928 or KN046818_1_1992 or KN046818_1_2152 or KN046818_1_3325 or KN046818_1_3876 or KN046818_1_4821 | -
rxn07689 | Acetyl-CoA + (+)-7-Isojasmonic acid CoA <-> CoA + 3-Oxo-OPC4-CoA | cytosol | 2.3.1.16, 2.3.1.9 | KN046818_1_1928 or KN046818_1_1992 or KN046818_1_2152 or KN046818_1_3325 or KN046818_1_3876 or KN046818_1_4821 | -
rxn07727 | Acetyl-CoA + (4Z,7Z,10Z,13Z,16Z,19Z)-Docosahexaenoyl-CoA <-> CoA + (6Z,9Z,12Z,15Z,18Z,21Z)-3-Oxotetracosahexa-6,9,12,15,18,21-enoyl-CoA | cytosol | 2.3.1.16, 2.3.1.9 | KN046818_1_1928 or KN046818_1_1992 or KN046818_1_2152 or KN046818_1_3325 or KN046818_1_3876 or KN046818_1_4821 | -
rxn07743 | Acetyl-CoA + (4Z,7Z,10Z,13Z,16Z)-Docosapentaenoyl-CoA <-> CoA + (6Z,9Z,12Z,15Z,18Z)-3-Oxotetracosapenta-6,9,12,15,18-enoyl-CoA | cytosol | 2.3.1.16, 2.3.1.9 | KN046818_1_1928 or KN046818_1_1992 or KN046818_1_2152 or KN046818_1_3325 or KN046818_1_3876 or KN046818_1_4821 | -
7-methyl-3-oxo-6-octenoyl-CoA:acetyl-CoA C-acyltransferase | CoA + 7-Methyl-3-oxo-6-octenoyl-CoA <-> Acetyl-CoA + 5-Methylhex-4-enoyl-CoA | cytosol | 2.3.1.16, 2.3.1.9 | KN046818_1_1928 or KN046818_1_1992 or KN046818_1_2152 or KN046818_1_3325 or KN046818_1_3876 or KN046818_1_4821 | -
3-methylcrotonyl-CoA:acetyl-CoA C-acyltransferase | CoA + 5-Methyl-3-oxo-4-hexenoyl-CoA <-> H+ + Acetyl-CoA + Dimethylacryloyl-CoA | cytosol | 2.3.1.16, 2.3.1.9 | KN046818_1_1928 or KN046818_1_1992 or KN046818_1_2152 or KN046818_1_3325 or KN046818_1_3876 or KN046818_1_4821 | -
acetyl-CoA C-acyltransferase, putative / 3-ketoacyl-CoA thiolase, putative | CoA + 3alpha,7alpha-Dihydroxy-5beta-24-oxocholestanoyl-CoA -> Propionyl-CoA + Chenodeoxyglycocholoyl-CoA | cytosol | 2.3.1.16, 2.3.1.9 | KN046818_1_1928 or KN046818_1_1992 or KN046818_1_2152 or KN046818_1_3325 or KN046818_1_3876 or KN046818_1_4821 | -
ATP:(R)-glycerate 2-phosphotransferase | ATP + Glycerate -> H+ + ADP + 2-Phospho-D-glycerate | cytosol | 2.7.1.165 | KN046818_1_3021 or KN046818_1_3449 | -
3-ketoacyl-CoA thiolase | CoA + 3-Oxostearoyl-CoA -> H+ + Acetyl-CoA + Palmitoyl-CoA | cytosol | 2.3.1.16, 2.3.1.9 | KN046818_1_1928 or KN046818_1_1992 or KN046818_1_2152 or KN046818_1_3325 or KN046818_1_3876 or KN046818_1_4821 | -